Tyrosine, Tryptophan, and Phenylalanine Metabolism in an organism or community that the file does not name
Subsystem of iEcDH1_1363 (pascalaldo/bigg_models_data), a genome-scale metabolic model of an organism or community that the file does not name. It holds 23 reactions and 24 genes.
The model file names no subsystems; reactions are grouped by the subsystem or pathway that their identifiers have in BiGG, VMH, KEGG or MetaCyc, so a group may be only a fragment of its pathway.

1. 3-deoxy-D-arabino-heptulosonate 7-phosphate synthetase, EC 2.5.1.54
   D-Erythrose 4-phosphate + H2O + Phosphoenolpyruvate → 2-Dehydro-3-deoxy-D-arabino-heptonate 7-phosphate + Phosphate  (cytosol)
   Genes: EcDH1_1073 or EcDH1_2888 or EcDH1_1938

2. 3-dehydroquinate synthase, EC 4.2.3.4
   2-Dehydro-3-deoxy-D-arabino-heptonate 7-phosphate → 3-Dehydroquinate + Phosphate  (cytosol)
   Genes: EcDH1_0324

3. 3-dehydroquinate dehydratase, irreversible, EC 4.2.1.10
   3-Dehydroquinate → 3-Dehydroshikimate + H2O  (cytosol)
   Genes: EcDH1_1949

4. shikimate dehydrogenase, EC 1.1.1.25, 1.1.1.282
   3-Dehydroshikimate + H+ + Nicotinamide adenine dinucleotide phosphate - reduced ⇌ Nicotinamide adenine dinucleotide phosphate + Shikimate  (cytosol)
   Genes: EcDH1_1950 or EcDH1_0432

5. shikimate kinase, EC 2.7.1.71
   ATP + Shikimate → ADP + H+ + Shikimate 5-phosphate  (cytosol)
   Genes: EcDH1_0323 or EcDH1_3220

6. 3-phosphoshikimate 1-carboxyvinyltransferase, EC 2.5.1.19
   Phosphoenolpyruvate + Shikimate 5-phosphate ⇌ 5-O-(1-Carboxyvinyl)-3-phosphoshikimate + Phosphate  (cytosol)
   Genes: EcDH1_2735

7. chorismate synthase, EC 4.2.3.5
   5-O-(1-Carboxyvinyl)-3-phosphoshikimate → chorismate + Phosphate  (cytosol)
   Genes: EcDH1_1327

8. anthranilate synthase, EC 4.1.3.27
   chorismate + L-Glutamine → Anthranilate + L-Glutamate + H+ + Pyruvate  (cytosol)
   Genes: EcDH1_2385 and EcDH1_2384

9. acetyl-CoA:anthranilate acetyltransferase
   Acetyl-CoA + Anthranilate → N-Acetylanthranilate + Coenzyme A  (cytosol)
   Genes: EcDH1_2184

10. anthranilate phosphoribosyltransferase, EC 2.4.2.18
   Anthranilate + 5-Phospho-alpha-D-ribose 1-diphosphate → Diphosphate + N-(5-Phospho-D-ribosyl)anthranilate  (cytosol)
   Genes: EcDH1_2385

11. phosphoribosylanthranilate isomerase (irreversible), EC 5.3.1.24
   N-(5-Phospho-D-ribosyl)anthranilate → 1-(2-Carboxyphenylamino)-1-deoxy-D-ribulose 5-phosphate  (cytosol)
   Genes: EcDH1_2386

12. indole-3-glycerol-phosphate synthase, EC 4.1.1.48
   1-(2-Carboxyphenylamino)-1-deoxy-D-ribulose 5-phosphate + H+ → C'-(3-Indolyl)-glycerol 3-phosphate + CO2 + H2O  (cytosol)
   Genes: EcDH1_2386

13. tryptophan synthase (indoleglycerol phosphate), EC 4.2.1.20
   C'-(3-Indolyl)-glycerol 3-phosphate + L-Serine → Glyceraldehyde 3-phosphate + H2O + L-Tryptophan  (cytosol)
   Genes: EcDH1_2388 and EcDH1_2387

14. Tryptophanase (L-tryptophan), EC 4.1.99.1
   H2O + L-Tryptophan ⇌ Indole + Ammonium + Pyruvate  (cytosol)
   Genes: EcDH1_4259

15. tryptophan synthase (indole), EC 4.2.1.122, 4.2.1.20
   Indole + L-Serine → H2O + L-Tryptophan  (cytosol)
   Genes: EcDH1_2388 and EcDH1_2387

16. tryptophan synthase (indoleglycerol phosphate), EC 4.1.2.8, 4.2.1.20
   C'-(3-Indolyl)-glycerol 3-phosphate → Glyceraldehyde 3-phosphate + Indole  (cytosol)
   Genes: EcDH1_2388 and EcDH1_2387

17. phenylalanine transaminase, EC 2.6.1.1, 2.6.1.5, 2.6.1.57
   2-Oxoglutarate + L-Phenylalanine ⇌ L-Glutamate + Phenylpyruvate  (cytosol)
   Genes: EcDH1_3939 or EcDH1_2715 or EcDH1_4206

18. tyrosine transaminase, EC 2.6.1.1, 2.6.1.5, 2.6.1.57
   2-Oxoglutarate + L-Tyrosine ⇌ 3-(4-Hydroxyphenyl)pyruvate + L-Glutamate  (cytosol)
   Genes: EcDH1_3939 or EcDH1_2715

19. chorismate mutase, EC 5.4.99.5
   chorismate → Prephenate  (cytosol)
   Genes: EcDH1_1075 or EcDH1_1074

20. prephenate dehydrogenase, EC 1.3.1.12
   Nicotinamide adenine dinucleotide + Prephenate → 3-(4-Hydroxyphenyl)pyruvate + CO2 + Nicotinamide adenine dinucleotide - reduced  (cytosol)
   Genes: EcDH1_1074

21. prephenate dehydratase, EC 4.2.1.51, 4.2.1.91
   H+ + Prephenate → CO2 + H2O + Phenylpyruvate  (cytosol)
   Genes: EcDH1_1075

22. Quinate dehydrogenase, EC 1.1.1.24, 1.1.1.282
   Nicotinamide adenine dinucleotide + Quinate ⇌ 3-Dehydroquinate + 2 H+ + Nicotinamide adenine dinucleotide - reduced  (cytosol)
   Genes: EcDH1_1950

23. phospho-L-tyrosine phosphatase (periplasmic)
   H2O + Phosphotyrosine → Phosphate + L-Tyrosine  (periplasm)
   Genes: EcDH1_3937

Genes: EcDH1_2184, EcDH1_2385, EcDH1_2384, EcDH1_1075, EcDH1_1074, EcDH1_1327, EcDH1_1073, EcDH1_2888, EcDH1_1938, EcDH1_0324, EcDH1_1949, EcDH1_2386, EcDH1_3939, EcDH1_2715, EcDH1_4206, EcDH1_2735, EcDH1_1950, EcDH1_0432, EcDH1_0323, EcDH1_3220, EcDH1_4259, EcDH1_2388, EcDH1_2387, EcDH1_3937